Path2Models BMID000000142798: Riboflavin metabolism
Organism: Enterobacter cloacae subsp. cloacae ENHKU01
12 reactions and 9 genes.
The model assigns no subsystems; reactions are grouped by the KEGG pathway of their KEGG reaction, so a group may be only a fragment of its pathway. Arrows are two-way because the pipeline did not curate directions.

1. ATP:FMN adenylyltransferase, EC 2.7.7.2
   H(+) + ATP + flavin mononucleotide <-> diphosphate(3-) + FAD  (intracellular)
   Genes: ECENHK_03550

2. GTP 7,8-8,9-dihydrolase (diphosphate-forming), EC 3.5.4.25
   3 H2O + GTP <-> 2 H(+) + diphosphate(3-) + formate + 2,5-diamino-4-hydroxy-6-(5-phosphonatoribosylamino)pyrimidine(3-)  (intracellular)
   Genes: ECENHK_12360

3. 2,5-Diamino-6-hydroxy-4-(5-phosphoribosylamino)-pyrimidine 2-aminohydrolase, EC 3.5.4.26
   H(+) + H2O + 2,5-diamino-4-hydroxy-6-(5-phosphonatoribosylamino)pyrimidine(3-) <-> NH4(+) + 5-amino-6-(5-phospho-D-ribosylamino)uracil  (intracellular)
   Genes: ECENHK_05030

4. 5-amino-6-(5-phosphoribitylamino)uracil:NADP+ 1'-oxidoreductase, EC 1.1.1.193
   H(+) + 5-amino-6-(5-phospho-D-ribosylamino)uracil + NADPH <-> 5-amino-6-(5-phospho-D-ribitylamino)uracil + NADP(+)  (intracellular)
   Genes: ECENHK_05030

5. FMNH2:NADP+ oxidoreductase, EC 1.5.1.-, 1.5.1.29, 1.5.1.38, 1.5.1.39
   2 H(+) + flavin mononucleotide + NADPH <-> FMNH2 + NADP(+)  (intracellular)
   Genes: ECENHK_07775 or ECENHK_21140

6. FMNH2:NAD+ oxidoreductase, EC 1.5.1.-, 1.5.1.29, 1.5.1.39, 1.5.1.41, 1.5.1.42
   2 H(+) + NADH(2-) + flavin mononucleotide <-> FMNH2 + NAD(+)  (intracellular)
   Genes: ECENHK_21140 or ECENHK_07775

7. D-ribulose 5-phosphate formate-lyase (L-3,4-dihydroxybutan-2-one 4-phosphate-forming), EC 4.1.99.12
   H(+) + 1-deoxy-L-glycero-tetrulose 4-phosphate + formate <-> D-ribulose 5-phosphate(2-)  (intracellular)
   Genes: ECENHK_18990

8. riboflavin-5-phosphate phosphohydrolase (acid optimum), EC 3.1.3.-, 3.1.3.2
   H2O + flavin mononucleotide <-> riboflavin + phosphate  (intracellular)
   Genes: ECENHK_01630

9. ATP:riboflavin 5'-phosphotransferase, EC 2.7.1.26
   H(+) + flavin mononucleotide + ADP <-> riboflavin + ATP  (intracellular)
   Genes: ECENHK_03550

10. 6,7-Dimethyl-8-(1-D-ribityl)lumazine:6,7-dimethyl-8-(1-D-ribityl)lumazine 2,3-butanediyltransferase, EC 2.5.1.9
   H(+) + riboflavin + 5-amino-6-(D-ribitylamino)uracil <-> H(+) + 2 6,7-dimethyl-8-(1-D-ribityl)lumazine  (intracellular)
   Genes: ECENHK_09495

11. 5-amino-6-(D-ribitylamino)uracil butanedionetransferase, EC 2.5.1.78, 2.5.1.9
   H(+) + 6,7-dimethyl-8-(1-D-ribityl)lumazine + 2 H2O + phosphate <-> H(+) + 1-deoxy-L-glycero-tetrulose 4-phosphate + 5-amino-6-(D-ribitylamino)uracil  (intracellular)
   Genes: ECENHK_05035

12. CTP:riboflavin 5'-phosphotransferase, EC 2.7.1.161
   H(+) + CDP + flavin mononucleotide <-> riboflavin + CTP(3-)  (intracellular)
   Genes: ECENHK_03550